TCA cycle in Thalassiosira pseudonana
Subsystem of Thalassiosira pseudonana CCMP 1335, acclimated to 200 umol photons m-2 s-1 (jzavorskas/GCB_Diatom), a genome-scale metabolic model of Thalassiosira pseudonana. It holds 25 reactions and 29 genes.

reaction | equation | compartment | EC | gene rule | PMID
MDH_m: Malate dehydrogenase (NAD) | H+ + NADH + Oxaloacetate <-> NAD+ + L-Malate | mitochondria | 1.1.1.37 | G_Thaps3a_20726 [Thaps3a_20726] | -
FUM_m: Fumarase | H2O + Fumarate <-> L-Malate | mitochondria | 4.2.1.2 | G_THAPSDRAFT_22464 [THAPSDRAFT_22464] | -
ME1_m: Malate:NAD+ oxidoreductase (decarboxylating) | NAD+ + L-Malate -> NADH + Pyruvate + CO2 | mitochondria | 1.1.1.39 | G_Thaps3a_5100 [Thaps3a_5100] | -
CISY_m: citrate synthase | H2O + Oxaloacetate + Acetyl-CoA -> H+ + CoA + Citrate | mitochondria | 2.3.3.1 | G_Thaps3a_11411 [Thaps3a_11411] | -
ACN_a_m: Citrate hydro-lyase (cis-aconitate-forming) | H2O + cis-Aconitate <-> Citrate | mitochondria | 4.2.1.3 | G_Thaps3a_22914 [Thaps3a_22914] | -
PEPCK_m: Phosphoenolpyruvate carboxykinase | ATP + Oxaloacetate -> ADP + CO2 + Phosphoenolpyruvate | mitochondria | 4.1.1.49 | G_Thaps3a_5186 [Thaps3a_5186] | -
SCS_m: Succinyl-CoA ligase (ADP-forming) | ATP + CoA + Succinate <-> Phosphate + ADP + Succinyl-CoA | mitochondria | 6.2.1.5 | G_Thaps3a_21007 [Thaps3a_21007] and G_Thaps3a_22386 [Thaps3a_22386] | -
OGDH_E2_m: 2-oxoglutarate dehydrogenase E2 component | CoA + S-Succinyldihydrolipoamide <-> Dihydrolipoamide + Succinyl-CoA | mitochondria | 2.3.1.61 | G_Thaps3a_714 [Thaps3a_714] or Thaps3a_269632_42131_29749_24531_263919_42132_259230_267200_42130_26397 or G_Thaps3a_29747_29748 [Thaps3a_29747_29748] or G_Thaps3a_24532 [Thaps3a_24532] | -
FUM_c: Fumarase | H2O + Fumarate <-> L-Malate | cytosol | 4.2.1.2 | G_Thaps3a_24123 [Thaps3a_24123] or G_Thaps3a_22464 [Thaps3a_22464] | -
ME1_c: Malate:NAD+ oxidoreductase (decarboxylating) | NAD+ + L-Malate -> NADH + Pyruvate + CO2 | cytosol | 1.1.1.39 | G_Thaps3a_34030 [Thaps3a_34030] | -
MDH_c: Malate dehydrogenase (NAD) | H+ + NADH + Oxaloacetate <-> NAD+ + L-Malate | cytosol | 1.1.1.37 | G_Thaps3a_25953 [Thaps3a_25953] | -
ACN_b_m: Isocitrate hydro-lyase (cis-aconitate-forming) | H2O + cis-Aconitate <-> Isocitrate | mitochondria | 4.2.1.3 | G_Thaps3a_22914 [Thaps3a_22914] | -
IDH_m: Isocitrate dehydrogenase | NAD+ + Isocitrate -> NADH + 2-Oxoglutarate + CO2 | mitochondria | 1.1.1.41 | G_Thaps3a_21640 [Thaps3a_21640] | -
OGDH_E1_m: 2-oxoglutarate dehydrogenase E1 component | H+ + 2-Oxoglutarate + Lipoamide -> CO2 + S-Succinyldihydrolipoamide | mitochondria | 1.2.4.2 | G_Thaps3a_269718 [Thaps3a_269718] | -
ICDH_m: Isocitrate dehydrogenase | NADP+ + Isocitrate -> NADPH + 2-Oxoglutarate + CO2 | mitochondria | 1.1.1.42 | G_Thaps3a_21640 [Thaps3a_21640] | -
IDH_c: Isocitrate dehydrogenase | NAD+ + Isocitrate -> NADH + 2-Oxoglutarate + CO2 | cytosol | 1.1.1.41 | G_Thaps3a_1456 [Thaps3a_1456] | -
ICDH_c: Isocitrate dehydrogenase | NADP+ + Isocitrate -> NADPH + 2-Oxoglutarate + CO2 | cytosol | 1.1.1.42 | G_Thaps3a_1456 [Thaps3a_1456] | -
RUBISO_h: Ribulose-1,5-bisphosphate oxygenase | D-Ribulose 1,5-bisphosphate + Oxygen -> 2 H+ + 3-Phospho-D-glycerate + 2-Phosphoglycolate | plastid | 4.1.1.39 | rbcS and rbcL | -
PGLYCP_h: Phosphoglycolate phosphatase | H2O + 2-Phosphoglycolate -> Phosphate + Glycolate | plastid | 3.1.3.18 | G_Thaps3a_30489 [Thaps3a_30489] or G_Thaps3a_5623 [Thaps3a_5623] | -
GOX_x: Glycolate oxidase | Oxygen + Glycolate -> Glyoxylate + Hydrogen peroxide | peroxisome | 1.1.3.15 | G_Thaps3a_406 [Thaps3a_406] | -
MALS_x: malate synthase, glyoxysomal | H2O + Acetyl-CoA + Glyoxylate -> CoA + L-Malate + H+ | peroxisome | 2.3.3.9 | G_Thaps3a_26293 [Thaps3a_26293] | -
MDH_x: Malate dehydrogenase (NAD) | H+ + NADH + Oxaloacetate <-> L-Malate + NAD+ | peroxisome | 1.1.1.37 | G_Thaps3a_41425 [Thaps3a_41425] | -
ICL_x: Isocitrate lyase | Isocitrate -> Glyoxylate + Succinate | peroxisome | 4.1.3.1 | G_Thaps3a_41286 [Thaps3a_41286] | -
GOX_m: Glycolate oxidase | Oxygen + Glycolate -> Glyoxylate + Hydrogen peroxide | mitochondria | 1.1.3.15 | G_Thaps3a_3353 [Thaps3a_3353] | -
GLYCLTD_m: Glycerate dehydrogenase | H+ + NADH + Glyoxylate -> NAD+ + Glycolate | mitochondria | 1.1.1.29 | G_Thaps3a_2846 [Thaps3a_2846] | -